# Microbial metabolism in diverse environments - Shewanella chilikensis (part 1 of 2)
KEGG pathway schk01120
Organism: Shewanella chilikensis (Prokaryotes > Bacteria > other Gammaproteobacteria > Shewanella)
Projected from a reference pathway through KEGG orthologs, so not all of it need apply to this organism.
Class: Pathway map

Pentose phosphate pathway (Pentose phosphate cycle) (module M00004, complete in this genome):
Step 1: beta-D-Glucose 6-phosphate <=> D-Glucono-1,5-lactone 6-phosphate. beta-D-Glucose 6-phosphate + NADP+ <=> D-Glucono-1,5-lactone 6-phosphate + NADPH + H+ (R02736, EC 1.1.1.363, 1.1.1.49). Catalysed by glucose-6-phosphate 1-dehydrogenase: zwf (GII14_12455). Alternatively: beta-D-Glucose 6-phosphate + NAD+ <=> D-Glucono-1,5-lactone 6-phosphate + NADH + H+ (R10907, EC 1.1.1.363). Catalysed by glucose-6-phosphate 1-dehydrogenase: zwf.
Step 2: D-Glucono-1,5-lactone 6-phosphate <=> 6-Phospho-D-gluconate. D-Glucono-1,5-lactone 6-phosphate + H2O <=> 6-Phospho-D-gluconate (R02035, EC 3.1.1.31). Catalysed by 6-phosphogluconolactonase: pgl (GII14_12450).
Step 3: 6-Phospho-D-gluconate <=> D-Ribulose 5-phosphate. 6-Phospho-D-gluconate + NADP+ <=> D-Ribulose 5-phosphate + CO2 + NADPH + H+ (R01528, EC 1.1.1.44). Catalysed by 6-phosphogluconate dehydrogenase: gndA (GII14_15050). Alternatively: 6-Phospho-D-gluconate + NAD+ <=> D-Ribulose 5-phosphate + CO2 + NADH + H+ (R10221, EC 1.1.1.343). Catalysed by 6-phosphogluconate dehydrogenase: gndA.
Step 4: D-Ribulose 5-phosphate <=> D-Xylulose 5-phosphate (R01529, EC 5.1.3.1). Catalysed by ribulose-phosphate 3-epimerase: GII14_01370.
Step 5: From the product of step 3: D-Ribulose 5-phosphate <=> D-Ribose 5-phosphate. D-Ribose 5-phosphate <=> D-Ribulose 5-phosphate (R01056, EC 5.3.1.6). Catalysed by ribose 5-phosphate isomerase A: rpiA (GII14_03975).
Step 6: D-Ribose 5-phosphate + D-Xylulose 5-phosphate <=> Sedoheptulose 7-phosphate + D-Glyceraldehyde 3-phosphate. Sedoheptulose 7-phosphate + D-Glyceraldehyde 3-phosphate <=> D-Ribose 5-phosphate + D-Xylulose 5-phosphate (R01641, EC 2.2.1.1). Catalysed by transketolase: tkt (GII14_17500).
Step 7: Sedoheptulose 7-phosphate + D-Glyceraldehyde 3-phosphate <=> D-Erythrose 4-phosphate + D-Fructose 6-phosphate (R08575, EC 2.2.1.2). Catalysed by transaldolase: tal (GII14_15960).
Step 8: D-Erythrose 4-phosphate + D-Xylulose 5-phosphate <=> D-Fructose 6-phosphate + D-Glyceraldehyde 3-phosphate. D-Fructose 6-phosphate + D-Glyceraldehyde 3-phosphate <=> D-Erythrose 4-phosphate + D-Xylulose 5-phosphate (R01067, EC 2.2.1.1). Catalysed by transketolase: tkt.
Step 9: D-Fructose 6-phosphate <=> alpha-D-Glucose 6-phosphate. alpha-D-Glucose 6-phosphate <=> D-Fructose 6-phosphate (R13199, EC 5.3.1.9). Catalysed by glucose-6-phosphate isomerase: GII14_15965.
Step 10: alpha-D-Glucose 6-phosphate <=> beta-D-Glucose 6-phosphate (R02739, EC 5.1.3.15, 5.3.1.9). Catalysed by glucose-6-phosphate 1-epimerase: GII14_09830; glucose-6-phosphate isomerase: GII14_15965.

Methylcitrate cycle (module M00982, complete in this genome):
Step 1: Oxaloacetate + Propanoyl-CoA <=> 2-Methylcitrate. 2-Methylcitrate + CoA <=> Propanoyl-CoA + Oxaloacetate + H2O (R00931, EC 2.3.3.5). Catalysed by 2-methylcitrate synthase: prpC (GII14_19800).
Step 2: 2-Methylcitrate <=> 2-Methyl-trans-aconitate. 2-Methylcitrate <=> 2-Methyl-trans-aconitate + H2O (R11263, EC 4.2.1.117). Catalysed by 2-methylcitrate dehydratase (2-methyl-trans-aconitate forming): acnD (GII14_19805).
Step 3: 2-Methyl-trans-aconitate <=> (Z)-But-2-ene-1,2,3-tricarboxylate (R11264, EC 5.3.3.-). Catalysed by 2-methylaconitate isomerase: prpF (GII14_19810).
Step 4: (Z)-But-2-ene-1,2,3-tricarboxylate <=> (2S,3R)-3-Hydroxybutane-1,2,3-tricarboxylate. (2S,3R)-3-Hydroxybutane-1,2,3-tricarboxylate <=> (Z)-But-2-ene-1,2,3-tricarboxylate + H2O (R04425, EC 4.2.1.99). Catalysed by aconitate hydratase 2 / 2-methylisocitrate dehydratase: acnB (GII14_02125); aconitate hydratase A / 2-methylisocitrate dehydratase: acnA (GII14_17950).
Step 5: (2S,3R)-3-Hydroxybutane-1,2,3-tricarboxylate <=> Succinate. (2S,3R)-3-Hydroxybutane-1,2,3-tricarboxylate <=> Pyruvate + Succinate (R00409, EC 4.1.3.30). Catalysed by isocitrate/methylisocitrate lyase: aceA (GII14_08310); methylisocitrate lyase: prpB (GII14_19795).
Step 6: Succinate <=> Fumarate. Quinone + Succinate <=> Hydroquinone + Fumarate (R02164, EC 1.3.5.1). Catalysed by succinate dehydrogenase flavoprotein subunit: GII14_01650; succinate dehydrogenase flavoprotein subunit: sdhA (GII14_08680); succinate dehydrogenase iron-sulfur subunit: sdhB (GII14_08685); succinate dehydrogenase cytochrome b subunit: sdhC (GII14_08670); succinate dehydrogenase membrane anchor subunit: sdhD (GII14_08675); succinate dehydrogenase iron-sulfur subunit: GII14_01655; succinate dehydrogenase subunit C: GII14_01640, GII14_01645.
Step 7: Fumarate <=> (S)-Malate. (S)-Malate <=> Fumarate + H2O (R01082, EC 4.2.1.2). Catalysed by fumarate hydratase, class I: GII14_10780; fumarate hydratase, class II: fumC (GII14_02540).
Step 8: (S)-Malate <=> Oxaloacetate. (S)-Malate + NAD+ <=> Oxaloacetate + NADH + H+ (R00342, EC 1.1.1.37). Catalysed by malate dehydrogenase: mdh (GII14_04480).

Entner-Doudoroff pathway, glucose-6P => glyceraldehyde-3P + pyruvate (module M00008, complete in this genome):
Step 1: beta-D-Glucose 6-phosphate <=> D-Glucono-1,5-lactone 6-phosphate. Reaction R02736 (zwf), as in step 1 of module M00004.
Step 2: D-Glucono-1,5-lactone 6-phosphate <=> 6-Phospho-D-gluconate. Reaction R02035 (pgl), as in step 2 of module M00004.
Step 3: 6-Phospho-D-gluconate <=> 2-Dehydro-3-deoxy-6-phospho-D-gluconate. 6-Phospho-D-gluconate <=> 2-Dehydro-3-deoxy-6-phospho-D-gluconate + H2O (R02036, EC 4.2.1.12). Catalysed by phosphogluconate dehydratase: GII14_12445.
Step 4: 2-Dehydro-3-deoxy-6-phospho-D-gluconate <=> D-Glyceraldehyde 3-phosphate + Pyruvate (R05605, EC 4.1.2.14). Catalysed by 2-dehydro-3-deoxyphosphogluconate aldolase / (4S)-4-hydroxy-2-oxoglutarate aldolase: eda (GII14_12440).

Assimilatory sulfate reduction, sulfate => H2S (module M00176, complete in this genome):
Step 1: Sulfate <=> Adenylyl sulfate. ATP + Sulfate <=> Diphosphate + Adenylyl sulfate (R00529, EC 2.7.7.4). Catalysed by sulfate adenylyltransferase subunit 1: cysN (GII14_17220); sulfate adenylyltransferase subunit 2: cysD (GII14_17225).
Step 2: Adenylyl sulfate <=> 3'-Phosphoadenylyl sulfate. ATP + Adenylyl sulfate <=> ADP + 3'-Phosphoadenylyl sulfate (R00509, EC 2.7.1.25). Catalysed by adenylylsulfate kinase: cysC (GII14_17210).
Step 3: 3'-Phosphoadenylyl sulfate <=> Sulfite. Thioredoxin + 3'-Phosphoadenylyl sulfate <=> Thioredoxin disulfide + Sulfite + Adenosine 3',5'-bisphosphate (R02021, EC 1.8.4.8). Catalysed by phosphoadenosine phosphosulfate reductase: GII14_17245.
Step 4: Sulfite <=> Hydrogen sulfide. Hydrogen sulfide + 3 NADP+ + 3 H2O <=> Sulfite + 3 NADPH + 3 H+ (R00858, EC 1.8.1.2). Catalysed by sulfite reductase (NADPH) flavoprotein alpha-component: GII14_17255; sulfite reductase (NADPH) hemoprotein beta-component: cysI (GII14_17250).

Phosphate acetyltransferase-acetate kinase pathway, acetyl-CoA => acetate (module M00579, complete in this genome):
Step 1: Acetyl-CoA <=> Acetyl phosphate. Acetyl-CoA + Orthophosphate <=> CoA + Acetyl phosphate (R00230, EC 2.3.1.8). Catalysed by phosphate acetyltransferase: GII14_13645.
Step 2: Acetyl phosphate <=> Acetate. ATP + Acetate <=> ADP + Acetyl phosphate (R00315, EC 2.7.2.1). Catalysed by acetate kinase: GII14_13640.

Reductive pentose phosphate cycle (Calvin cycle) (module M00165, partly present):
Step 1: CO2 + D-Ribulose 1,5-bisphosphate <=> 3-Phospho-D-glycerate. Reaction R00024. No gene is listed for this step.
Step 2: 3-Phospho-D-glycerate <=> 3-Phospho-D-glyceroyl phosphate. ATP + 3-Phospho-D-glycerate <=> ADP + 3-Phospho-D-glyceroyl phosphate (R01512, EC 2.7.2.3). Catalysed by phosphoglycerate kinase: pgk (GII14_17490).
Step 3: 3-Phospho-D-glyceroyl phosphate <=> D-Glyceraldehyde 3-phosphate. D-Glyceraldehyde 3-phosphate + Orthophosphate + NAD+ <=> 3-Phospho-D-glyceroyl phosphate + NADH + H+ (R01061, EC 1.2.1.12). Catalysed by glyceraldehyde 3-phosphate dehydrogenase (phosphorylating): gap (GII14_11030), GII14_11040.
Step 4: D-Glyceraldehyde 3-phosphate <=> Glycerone phosphate (R01015, EC 5.3.1.1). Catalysed by triosephosphate isomerase (TIM): GII14_05260.
Step 5: D-Glyceraldehyde 3-phosphate + Glycerone phosphate <=> D-Fructose 1,6-bisphosphate. D-Fructose 1,6-bisphosphate <=> Glycerone phosphate + D-Glyceraldehyde 3-phosphate (R01068, EC 4.1.2.13). Catalysed by fructose-bisphosphate aldolase, class II: GII14_17485.
Step 6: D-Fructose 1,6-bisphosphate <=> D-Fructose 6-phosphate. D-Fructose 1,6-bisphosphate + H2O <=> D-Fructose 6-phosphate + Orthophosphate (R00762, EC 3.1.3.11). Catalysed by fructose-1,6-bisphosphatase I: GII14_17985.
Step 7: D-Fructose 6-phosphate + D-Glyceraldehyde 3-phosphate <=> D-Erythrose 4-phosphate + D-Xylulose 5-phosphate. Reaction R01067 (tkt), as in step 8 of module M00004.
Step 8: D-Erythrose 4-phosphate + Glycerone phosphate <=> Sedoheptulose 1,7-bisphosphate. Sedoheptulose 1,7-bisphosphate <=> Glycerone phosphate + D-Erythrose 4-phosphate (R01829, EC 4.1.2.13). Catalysed by fructose-bisphosphate aldolase, class II: GII14_17485.
Step 9: From the product of step 7: D-Erythrose 4-phosphate + D-Fructose 6-phosphate <=> Sedoheptulose 7-phosphate + D-Glyceraldehyde 3-phosphate. Reaction R08575 (tal), as in step 7 of module M00004.
Step 10: From the product of step 8: Sedoheptulose 1,7-bisphosphate <=> Sedoheptulose 7-phosphate. Reaction R01845. No gene is listed for this step.
Step 11: Sedoheptulose 7-phosphate + D-Glyceraldehyde 3-phosphate <=> D-Ribose 5-phosphate + D-Xylulose 5-phosphate. Reaction R01641 (tkt), as in step 6 of module M00004.
Step 12: D-Ribose 5-phosphate <=> D-Ribulose 5-phosphate. Reaction R01056 (rpiA), as in step 5 of module M00004.
Step 13: From the product of step 11: D-Xylulose 5-phosphate <=> D-Ribulose 5-phosphate. Reaction R01529 (GII14_01370), as in step 4 of module M00004.
Step 14: D-Ribulose 5-phosphate <=> D-Ribulose 1,5-bisphosphate. ATP + D-Ribulose 5-phosphate <=> ADP + D-Ribulose 1,5-bisphosphate (R01523, EC 2.7.1.19). Catalysed by phosphoribulokinase: GII14_03655.

Reductive citrate cycle (Arnon-Buchanan cycle) (module M00173, partly present):
Step 1: Acetyl-CoA <=> Pyruvate. Reaction R01196 or R10866. No gene is listed for this step.
Step 2: Pyruvate <=> Phosphoenolpyruvate. ATP + Pyruvate + H2O <=> AMP + Phosphoenolpyruvate + Orthophosphate (R00199, EC 2.7.9.2). Catalysed by pyruvate, water dikinase: ppsA (GII14_09610).
Step 3: Phosphoenolpyruvate <=> Oxaloacetate. Orthophosphate + Oxaloacetate <=> H2O + Phosphoenolpyruvate + CO2 (R00345, EC 4.1.1.31). Catalysed by phosphoenolpyruvate carboxylase: GII14_01275.
Step 4: Oxaloacetate <=> (S)-Malate. Reaction R00342 (mdh), as in step 8 of module M00982.
Step 5: (S)-Malate <=> Fumarate. Reaction R01082 (GII14_10780, fumC), as in step 7 of module M00982.
Step 6: Fumarate <=> Succinate. Reaction R02164 (GII14_01650, sdhA, sdhB, sdhC, sdhD, GII14_01655, GII14_01640, GII14_01645), as in step 6 of module M00982.
Step 7: Succinate <=> Succinyl-CoA. ATP + Succinate + CoA <=> ADP + Orthophosphate + Succinyl-CoA (R00405, EC 6.2.1.5). Catalysed by succinyl-CoA synthetase alpha subunit: sucD (GII14_08705); succinyl-CoA synthetase beta subunit: sucC (GII14_08700).
Step 8: Succinyl-CoA <=> 2-Oxoglutarate. Reaction R01197. No gene is listed for this step.
Step 9: 2-Oxoglutarate <=> Isocitrate. Isocitrate + NADP+ <=> 2-Oxoglutarate + CO2 + NADPH + H+ (R00267, EC 1.1.1.42). Catalysed by isocitrate dehydrogenase: GII14_09765.
Step 10: Isocitrate <=> cis-Aconitate. Isocitrate <=> cis-Aconitate + H2O (R01900, EC 4.2.1.3). Catalysed by aconitate hydratase: acnA; aconitate hydratase 2 / 2-methylisocitrate dehydratase: acnB.
Step 11: cis-Aconitate <=> Citrate. Citrate <=> cis-Aconitate + H2O (R01325, EC 4.2.1.3). Catalysed by aconitate hydratase: acnA; aconitate hydratase 2 / 2-methylisocitrate dehydratase: acnB.
Step 12: Citrate <=> (3S)-Citryl-CoA. Reaction R01322. No gene is listed for this step.
Step 13: (3S)-Citryl-CoA <=> Oxaloacetate + Acetyl-CoA. Reaction R00354. No gene is listed for this step.

Formaldehyde assimilation, serine pathway (module M00346, partly present):
Step 1: Glycine <=> L-Serine. 5,10-Methylenetetrahydrofolate + Glycine + H2O <=> Tetrahydrofolate + L-Serine (R00945, EC 2.1.2.1). Catalysed by glycine hydroxymethyltransferase: GII14_06905.
Step 2: L-Serine <=> Hydroxypyruvate. L-Serine + Glyoxylate <=> Hydroxypyruvate + Glycine (R00588, EC 2.6.1.45). Catalysed by alanine-glyoxylate transaminase / serine-glyoxylate transaminase / serine-pyruvate transaminase: GII14_20090.
Step 3: Hydroxypyruvate <=> D-Glycerate. D-Glycerate + NAD+ <=> Hydroxypyruvate + NADH + H+ (R01388, EC 1.1.1.29). Catalysed by glycerate dehydrogenase: GII14_16970.
Step 4: D-Glycerate <=> 2-Phospho-D-glycerate. D-Glycerate + ATP <=> 2-Phospho-D-glycerate + ADP (R08572, EC 2.7.1.165). Catalysed by glycerate 2-kinase: GII14_14315.
Step 5: 2-Phospho-D-glycerate <=> Phosphoenolpyruvate. 2-Phospho-D-glycerate <=> Phosphoenolpyruvate + H2O (R00658, EC 4.2.1.11). Catalysed by enolase 1/2/3: GII14_15175.
Step 6: Phosphoenolpyruvate <=> Oxaloacetate. Reaction R00345 (GII14_01275), as in step 3 of module M00173.
Step 7: Oxaloacetate <=> (S)-Malate. Reaction R00342 (mdh), as in step 8 of module M00982.
Step 8: (S)-Malate <=> L-Malyl-CoA. Reaction R01256. No gene is listed for this step.
Step 9: L-Malyl-CoA <=> Glyoxylate. Reaction R00473. No gene is listed for this step.
Step 10: Glyoxylate <=> Glycine. Reaction R00588 (GII14_20090), as in step 2 of module M00346.

Reductive acetyl-CoA pathway (Wood-Ljungdahl pathway) (module M00377, partly present):
Step 1: CO2 <=> CO. CO + H2O + 2 Oxidized ferredoxin <=> CO2 + 2 Reduced ferredoxin + 2 H+ (R07157, EC 1.2.7.4). Catalysed by anaerobic carbon-monoxide dehydrogenase iron sulfur subunit: GII14_05595; anaerobic carbon-monoxide dehydrogenase catalytic subunit: cooS (GII14_05600).
Step 2: From the substrate of step 1: CO2 <=> Formate. Reaction R00134 or R12754. No gene is listed for this step.
Step 3: Formate + Tetrahydrofolate <=> 10-Formyltetrahydrofolate. Tetrahydrofolate + Formate + ATP <=> ADP + Orthophosphate + 10-Formyltetrahydrofolate (R00943, EC 6.3.4.3). Catalysed by formate--tetrahydrofolate ligase: GII14_03145.
Step 4: 10-Formyltetrahydrofolate <=> 5,10-Methenyltetrahydrofolate. 5,10-Methenyltetrahydrofolate + H2O <=> 10-Formyltetrahydrofolate + H+ (R01655, EC 3.5.4.9). Catalysed by methylenetetrahydrofolate dehydrogenase (NADP+) / methenyltetrahydrofolate cyclohydrolase: folD (GII14_14200).
Step 5: 5,10-Methenyltetrahydrofolate <=> 5,10-Methylenetetrahydrofolate. 5,10-Methylenetetrahydrofolate + NADP+ <=> 5,10-Methenyltetrahydrofolate + NADPH (R01220, EC 1.5.1.5). Catalysed by methylenetetrahydrofolate dehydrogenase (NADP+) / methenyltetrahydrofolate cyclohydrolase: folD.
Step 6: 5,10-Methylenetetrahydrofolate <=> 5-Methyltetrahydrofolate. 5-Methyltetrahydrofolate + NAD+ <=> 5,10-Methylenetetrahydrofolate + NADH + H+ (R07168, EC 1.5.1.54). Catalysed by methylenetetrahydrofolate reductase (NADH): metF (GII14_02310).
Step 7: CO + 5-Methyltetrahydrofolate <=> Tetrahydrofolate + Acetyl-CoA. Reaction R02289 then R08433 or R10243. No gene is listed for this step.

Dissimilatory nitrate reduction, nitrate => ammonia (module M00530, partly present):
Step 1: Nitrate => Nitrite. Nitrite + Acceptor + H2O <=> Nitrate + Reduced acceptor (R00798, EC 1.7.99.-). Catalysed by nitrate reductase (cytochrome): napA (GII14_17925); nitrate reductase (cytochrome), electron transfer subunit: GII14_10370, GII14_17940. Alternatively: 2 Ferrocytochrome + Nitrate <=> 2 Ferricytochrome + Nitrite + H2O (R03071, EC 1.9.6.1). Catalysed by nitrate reductase (cytochrome): napA.
Step 2: Nitrite <=> Ammonia. Ammonia + 2 H2O + 6 Ferricytochrome c <=> Nitrite + 6 Ferrocytochrome c + 6 H+ (R05712, EC 1.7.2.2). Catalysed by nitrite reductase (cytochrome c-552): nrfA (GII14_04355), GII14_10350.

Further reactions:
* Acetyl-CoA <=> Malonyl-CoA. ATP + Acetyl-CoA + HCO3- <=> ADP + Orthophosphate + Malonyl-CoA (R00742, EC 6.4.1.2). Catalysed by acetyl-CoA carboxylase biotin carboxyl carrier protein: GII14_19015.
* 3-Hydroxypropionyl-CoA <=> Propenoyl-CoA. 3-Hydroxypropionyl-CoA <=> Propenoyl-CoA + H2O (R03045, EC 4.2.1.17). Catalysed by 3-hydroxyacyl-CoA dehydrogenase / enoyl-CoA hydratase / 3-hydroxybutyryl-CoA epimerase: fadJ (GII14_13450); 3-hydroxyacyl-CoA dehydrogenase / enoyl-CoA hydratase / 3-hydroxybutyryl-CoA epimerase / enoyl-CoA isomerase: fadB (GII14_00070).
* Propenoyl-CoA <=> Propanoyl-CoA. Propanoyl-CoA + NADP+ <=> Propenoyl-CoA + NADPH + H+ (R00919, EC 1.3.1.-). Catalysed by acrylyl-CoA reductase (NADPH): GII14_20675.
* Crotonoyl-CoA <=> (S)-3-Hydroxybutanoyl-CoA. (S)-3-Hydroxybutanoyl-CoA <=> Crotonoyl-CoA + H2O (R03026, EC 4.2.1.17). Catalysed by 3-hydroxyacyl-CoA dehydrogenase / enoyl-CoA hydratase / 3-hydroxybutyryl-CoA epimerase: fadJ; 3-hydroxyacyl-CoA dehydrogenase / enoyl-CoA hydratase / 3-hydroxybutyryl-CoA epimerase / enoyl-CoA isomerase: fadB.
* (S)-3-Hydroxybutanoyl-CoA <=> Acetoacetyl-CoA. (S)-3-Hydroxybutanoyl-CoA + NAD+ <=> Acetoacetyl-CoA + NADH + H+ (R01975, EC 1.1.1.35). Catalysed by 3-hydroxyacyl-CoA dehydrogenase / enoyl-CoA hydratase / 3-hydroxybutyryl-CoA epimerase: fadJ; 3-hydroxyacyl-CoA dehydrogenase / enoyl-CoA hydratase / 3-hydroxybutyryl-CoA epimerase / enoyl-CoA isomerase: fadB.
* Acetoacetyl-CoA <=> Acetyl-CoA. 2 Acetyl-CoA <=> CoA + Acetoacetyl-CoA (R00238, EC 2.3.1.16, 2.3.1.9). Catalysed by acetyl-CoA C-acetyltransferase: GII14_09020; acetyl-CoA acyltransferase: fadA (GII14_00065), fadI (GII14_13455).
* Acetaldehyde <=> Acetyl-CoA. Acetaldehyde + CoA + NAD+ <=> Acetyl-CoA + NADH + H+ (R00228, EC 1.2.1.10). Catalysed by acetaldehyde dehydrogenase / alcohol dehydrogenase: adhE (GII14_11765).
* Oxaloacetate + Acetyl-CoA <=> Citrate. Citrate + CoA <=> Acetyl-CoA + H2O + Oxaloacetate (R00351, EC 2.3.3.1, 2.3.3.5). Catalysed by citrate synthase: GII14_08665; 2-methylcitrate synthase: prpC.
* Isocitrate <=> Oxalosuccinate. Isocitrate + NADP+ <=> Oxalosuccinate + NADPH + H+ (R01899, EC 1.1.1.42). Catalysed by isocitrate dehydrogenase: GII14_09765.
* Oxalosuccinate <=> 2-Oxoglutarate. Oxalosuccinate <=> 2-Oxoglutarate + CO2 (R00268, EC 1.1.1.42). Catalysed by isocitrate dehydrogenase: GII14_09765.
* 2-Oxoglutarate <=> L-Glutamate. L-Glutamate + NADP+ + H2O <=> 2-Oxoglutarate + Ammonia + NADPH + H+ (R00248, EC 1.4.1.13). Catalysed by glutamate synthase (NADPH) large chain: gltB (GII14_06435); glutamate synthase (NADPH) small chain: GII14_06430.
* 5-Aminopentanoate <=> 5-Oxopentanoate. 5-Aminopentanoate + 2-Oxoglutarate <=> 5-Oxopentanoate + L-Glutamate (R02274, EC 2.6.1.48). Catalysed by 4-aminobutyrate aminotransferase / (S)-3-amino-2-methylpropionate transaminase / 5-aminovalerate transaminase: gabT (GII14_16515).
* 5-Oxopentanoate <=> Glutarate. 5-Oxopentanoate + NAD+ + H2O <=> Glutarate + NADH + H+ (R02401, EC 1.2.1.20). Catalysed by succinate-semialdehyde dehydrogenase / glutarate-semialdehyde dehydrogenase: GII14_05995, GII14_15250, gabD (GII14_16520).
* Glutaryl-CoA <=> Crotonoyl-CoA. Glutaryl-CoA + Electron-transferring flavoprotein <=> Crotonoyl-CoA + Reduced electron-transferring flavoprotein + CO2 (R02488, EC 1.3.8.6). Catalysed by glutaryl-CoA dehydrogenase: GII14_16920.
* 5-Carboxy-2-pentenoyl-CoA <=> (3S)-3-Hydroxyadipyl-CoA. 5-Carboxy-2-pentenoyl-CoA + H2O <=> (3S)-3-Hydroxyadipyl-CoA (R06942, EC 4.2.1.17). Catalysed by 3-hydroxyacyl-CoA dehydrogenase / enoyl-CoA hydratase / 3-hydroxybutyryl-CoA epimerase: fadJ; 3-hydroxyacyl-CoA dehydrogenase / enoyl-CoA hydratase / 3-hydroxybutyryl-CoA epimerase / enoyl-CoA isomerase: fadB.
* (3S)-3-Hydroxyadipyl-CoA <=> 3-Oxoadipyl-CoA. (3S)-3-Hydroxyadipyl-CoA + NAD+ <=> 3-Oxoadipyl-CoA + NADH + H+ (R06941, EC 1.1.1.35). Catalysed by 3-hydroxyacyl-CoA dehydrogenase / enoyl-CoA hydratase / 3-hydroxybutyryl-CoA epimerase: fadJ; 3-hydroxyacyl-CoA dehydrogenase / enoyl-CoA hydratase / 3-hydroxybutyryl-CoA epimerase / enoyl-CoA isomerase: fadB.
* 3-Oxoadipyl-CoA <=> Succinyl-CoA. Succinyl-CoA + Acetyl-CoA <=> CoA + 3-Oxoadipyl-CoA (R00829, EC 2.3.1.16). Catalysed by acetyl-CoA acyltransferase: fadA, fadI.
* Acetate <=> Acetyl-CoA. ATP + Acetate + CoA <=> AMP + Diphosphate + Acetyl-CoA (R00235, EC 6.2.1.1). Catalysed by acetyl-CoA synthetase: acs (GII14_10125).
* (2R)-3-Sulfolactate <=> 3-Sulfopyruvate. (2R)-3-Sulfolactate + NAD+ <=> 3-Sulfopyruvate + NADH + H+ (R07136, EC 1.1.1.37). Catalysed by malate dehydrogenase: mdh.
* L-Aspartate <=> 4-Phospho-L-aspartate. ATP + L-Aspartate <=> ADP + 4-Phospho-L-aspartate (R00480, EC 2.7.2.4). Catalysed by aspartate kinase: GII14_07175, lysC (GII14_18220); bifunctional aspartokinase / homoserine dehydrogenase 1: thrA (GII14_06815); bifunctional aspartokinase / homoserine dehydrogenase 2: GII14_02305.
* 4-Phospho-L-aspartate <=> L-Aspartate 4-semialdehyde. L-Aspartate 4-semialdehyde + Orthophosphate + NADP+ <=> 4-Phospho-L-aspartate + NADPH + H+ (R02291, EC 1.2.1.11). Catalysed by aspartate-semialdehyde dehydrogenase: GII14_09410.
* 5-Carboxymethyl-2-hydroxymuconate <=> 5-Carboxy-2-oxohept-3-enedioate (R04379, EC 5.3.3.10). Catalysed by 5-carboxymethyl-2-hydroxymuconate isomerase: GII14_12650.
* S,S-Dimethyl-beta-propiothetin <=> Dimethyl sulfide + Acrylic acid (R02574, EC 4.4.1.3). Catalysed by dimethylpropiothetin dethiomethylase: GII14_20660.
* 3-Oxopropanoate <=> Acetyl-CoA. 3-Oxopropanoate + CoA + NAD+ <=> Acetyl-CoA + CO2 + NADH + H+ (R00705, EC 1.2.1.18, 1.2.1.27). Catalysed by malonate-semialdehyde dehydrogenase (acetylating) / methylmalonate-semialdehyde dehydrogenase: mmsA (GII14_09025), mmsA (GII14_16590).
* 3-Oxopropanoate <=> Acetyl-CoA. 3-Oxopropanoate + CoA + NADP+ <=> Acetyl-CoA + CO2 + NADPH + H+ (R00706, EC 1.2.1.18). Catalysed by malonate-semialdehyde dehydrogenase (acetylating) / methylmalonate-semialdehyde dehydrogenase: mmsA.
* Oxaloacetate <=> Phosphoenolpyruvate. ATP + Oxaloacetate <=> ADP + Phosphoenolpyruvate + CO2 (R00341, EC 4.1.1.49). Catalysed by phosphoenolpyruvate carboxykinase (ATP): GII14_21330.
* (S)-Malate <=> Pyruvate + CO2. (S)-Malate + NADP+ <=> Pyruvate + CO2 + NADPH + H+ (R00216, EC 1.1.1.40). Catalysed by malate dehydrogenase (oxaloacetate-decarboxylating)(NADP+): GII14_19400.
* 3-(Methylthio)propanoyl-CoA <=> 3-(Methylthio)acryloyl-CoA. 3-(Methylthio)propanoyl-CoA + Acceptor <=> 3-(Methylthio)acryloyl-CoA + Reduced acceptor (R11130, EC 1.3.99.41). Catalysed by 3-(methylsulfanyl)propanoyl-CoA dehydrogenase: GII14_09835, GII14_11000.
* Thiosulfate <=> Tetrathionate. 2 Thiosulfate + 2 Ferricytochrome c <=> Tetrathionate + 2 Ferrocytochrome c (R00029, EC 1.8.2.2). Catalysed by thiosulfate dehydrogenase: GII14_02340.
* Nitric oxide <=> Nitrous oxide. 2 Nitric oxide + 2 Ferrocytochrome c + 2 H+ <=> Nitrous oxide + 2 Ferricytochrome c + H2O (R00294, EC 1.7.2.5). Catalysed by nitric oxide reductase subunit B: GII14_03890.
* Acetaldehyde <=> Acetate. Acetaldehyde + NADP+ + H2O <=> Acetate + NADPH + H+ (R00711, EC 1.2.1.-). Catalysed by aldehyde dehydrogenase: GII14_20685.
* Glycolate <=> Glyoxylate. Glycolate + NAD+ <=> Glyoxylate + NADH + H+ (R00717, EC 1.1.1.29). Catalysed by glycerate dehydrogenase: GII14_16970.
* Succinate <=> Fumarate. Succinate + 2 Ferricytochrome c <=> Fumarate + 2 Ferrocytochrome c (R13137, EC 1.3.2.4). Catalysed by fumarate reductase (cytochrome): GII14_18165.
* Fumarate + Acetoacetate <=> 4-Fumarylacetoacetate. Acetoacetate + Fumarate <=> 4-Fumarylacetoacetate + H2O (R01364, EC 3.7.1.2). Catalysed by fumarylacetoacetate (FAA) hydrolase: GII14_14800.
* (S)-Malate <=> Glyoxylate. (S)-Malate + CoA <=> Acetyl-CoA + H2O + Glyoxylate (R00472, EC 2.3.3.9). Catalysed by malate synthase: GII14_08305.
* Pyruvate <=> Phosphoenolpyruvate. ATP + Pyruvate <=> ADP + Phosphoenolpyruvate (R00200, EC 2.7.1.40). Catalysed by pyruvate kinase: pyk (GII14_12465).
* Pyruvate <=> Acetyl-CoA. Pyruvate + CoA + NAD+ <=> Acetyl-CoA + CO2 + NADH + H+ (R00209, EC 1.2.1.104). Catalysed by pyruvate dehydrogenase E1 component: aceE (GII14_02090); dihydrolipoyl dehydrogenase: lpdA (GII14_02100); pyruvate dehydrogenase E2 component (dihydrolipoyllysine-residue acetyltransferase): aceF (GII14_02095).
* Pyruvate <=> Acetyl-CoA. Acetyl-CoA + Formate <=> CoA + Pyruvate (R00212, EC 2.3.1.54). Catalysed by formate C-acetyltransferase: pflB (GII14_13625).
